One subsystem of filtered-Reactions.tbl (DriesClose/Validation-PaRMMoSaHN), a genome-scale metabolic model of an organism or community that the file does not name: 8 reactions and 8 genes.

1. 2,3-bisphospho-D-glycerate 2-phosphohydrolase, EC 5.4.2.11, 3.1.3.13
   H2O + DPG -> Phosphate + 2 H+ + 3-Phosphoglycerate  (cytosol)
   Genes: KDHFCO_01880

2. 2-Phospho-D-glycerate 2,3-phosphomutase, EC 5.4.2.11, 3.1.3.13
   2-Phospho-D-glycerate <-> 3-Phosphoglycerate  (cytosol)
   Genes: KDHFCO_01880

3. 3-Phospho-D-erythronate hydro-lyase, EC 4.2.1.11
   3-Phospho-D-erythronate <-> H2O + Phosphoenol-4-deoxy-3-tetrulosonate  (cytosol)
   Genes: KDHFCO_01500 or KDHFCO_01505 or KDHFCO_03280

4. ATP:(R)-glycerate 2-phosphotransferase, EC 2.7.1.31
   ATP + Glycerate -> H+ + ADP + 2-Phospho-D-glycerate  (cytosol)
   Genes: KDHFCO_08775 or KDHFCO_08780

5. 2-phospho-D-glycerate hydro-lyase (phosphoenolpyruvate-forming), EC 4.2.1.11
   2-Phospho-D-glycerate <-> H2O + Phosphoenolpyruvate  (cytosol)
   Genes: KDHFCO_01500 or KDHFCO_01505 or KDHFCO_03280

6. L-Serine:glyoxylate aminotransferase, EC 2.6.1.45
   Glyoxalate + L-Serine <-> Glycine + Hydroxypyruvate  (cytosol)
   Genes: KDHFCO_02425

7. 5,10-Methylenetetrahydrofolate:glycine hydroxymethyltransferase, EC 2.1.2.1
   H2O + Glycine + 5-10-Methylenetetrahydrofolate <-> L-Serine + Tetrahydrofolate  (cytosol)
   Genes: KDHFCO_02995

8. 5,10-methylenetetrahydromethanopterin:glycine hydroxymethyltransferase, EC 2.1.2.1
   L-Serine + H4MPT -> H2O + Glycine + 5,10-Methylenetetrahydromethanopterin  (cytosol)
   Genes: KDHFCO_02995 Closed in the default model.

Subsystem: formaldehyde assimilation I (serine pathway)